Metabolic pathways - Monodelphis domestica (gray short-tailed opossum) (part 13 of 14)
KEGG pathway mdo01100
Organism: Monodelphis domestica (gray short-tailed opossum) (Eukaryotes > Animals > Mammals > Didelphimorphia)
The steps and any description are KEGG's general ones. This genome's genes are matched to them by orthology.

## Further reactions
  Hydrogen selenide <=> Selenophosphoric acid. ATP + Hydrogen selenide + H2O <=> AMP + Selenophosphoric acid + Orthophosphate (R03595, EC 2.7.9.3). Catalysed by selenide, water dikinase: SEPHS1 (100011764), SEPHS2 (100024928).
  Selenophosphoric acid <=> L-Selenocysteinyl-tRNA(Sec). O-Phosphoseryl-tRNA(Sec) + Selenophosphoric acid + H2O <=> L-Selenocysteinyl-tRNA(Sec) + 2 Orthophosphate (R08224, EC 2.9.1.2). Catalysed by O-phospho-L-seryl-tRNASec:L-selenocysteinyl-tRNA synthase: SEPSECS (100011061).
  (9Z,11E)-(13S)-13-Hydroperoxyoctadeca-9,11-dienoic acid <=> Linoleate. Linoleate + Oxygen <=> (9Z,11E)-(13S)-13-Hydroperoxyoctadeca-9,11-dienoic acid (R03626, EC 1.13.11.33). Catalysed by arachidonate 15-lipoxygenase: ALOX15 (100015976).
  Linoleate <=> Phosphatidylcholine. Phosphatidylcholine + H2O <=> 1-Acyl-sn-glycero-3-phosphocholine + Linoleate (R07064, EC 3.1.1.4). Catalysed by secretory phospholipase A2: PLA2G12A, PLA2G12B, PLA2G2E, PLA2G10, PLA2G1B, PLA2G2C, PLA2G2F, PLA2G2D, 100027467, PROCA1, PLA2G3, 103105270, 103106467; phospholipase B1, membrane-associated: PLB1; cytosolic phospholipase A2: PLA2G4E, PLA2G4A, PLA2G4C, 100029998, 100030037, PLA2G4D; calcium-independent phospholipase A2: PLA2G6; HRAS-like suppressor 3: 100013657.
  Glutaminyl-tRNA <=> L-Glutamine. ATP + L-Glutamine + tRNA(Gln) <=> AMP + Diphosphate + Glutaminyl-tRNA (R03652, EC 6.1.1.18). Catalysed by glutaminyl-tRNA synthetase: QARS1 (100020835).
  L-Dopachrome <=> 5,6-Dihydroxyindole-2-carboxylate (R03673, EC 5.3.3.12). Catalysed by dopachrome tautomerase: DCT (100027305).
  5,6-Dihydroxyindole-2-carboxylate <=> 5,6-Indolequinone-2-carboxylic acid. 2 5,6-Dihydroxyindole-2-carboxylate + Oxygen <=> 2 5,6-Indolequinone-2-carboxylic acid + 2 H2O (R08965, EC 1.14.18.-). Catalysed by tyrosinase-related protein 1: TYRP1 (100019721).
  5,6-Dihydroxyindole <=> Indole-5,6-quinone. 2 5,6-Dihydroxyindole + Oxygen <=> 2 Indole-5,6-quinone + 2 H2O (R04884, EC 1.14.18.1). Catalysed by tyrosinase: TYR.
  2-Dehydro-3-deoxy-L-fuconate <=> L-Fuconate. L-Fuconate <=> 2-Dehydro-3-deoxy-L-fuconate + H2O (R03688, EC 4.2.1.68). Catalysed by L-fuconate dehydratase: ENOSF1 (100011714).
  Aminoacetone <=> Methylglyoxal. Aminoacetone + H2O + Oxygen <=> Methylglyoxal + Ammonia + Hydrogen peroxide (R02529, EC 1.4.3.21, 1.4.3.4). Catalysed by monoamine oxidase: MAOB, MAOA; primary-amine oxidase: AOC2, 107651099.
  Linoleoyl-CoA <=> gamma-Linolenoyl-CoA. Linoleoyl-CoA + 2 Ferrocytochrome b5 + Oxygen + 2 H+ <=> gamma-Linolenoyl-CoA + 2 Ferricytochrome b5 + 2 H2O (R03814, EC 1.14.19.3). Catalysed by acyl-CoA 6-desaturase (Delta-6 desaturase): FADS2 (100009895).
  Phylloquinone <=> Phylloquinol. Phylloquinone + NADH + H+ <=> Phylloquinol + NAD+ (R03816, EC 1.6.5.2). Catalysed by NAD(P)H dehydrogenase (quinone): NQO1.
  Tryparedoxin <=> Tryparedoxin disulfide. 2'-Deoxyribonucleoside diphosphate + Tryparedoxin disulfide + H2O <=> Ribonucleoside diphosphate + Tryparedoxin (R08363, EC 1.17.4.1). Catalysed by ribonucleoside-diphosphate reductase subunit M1: RRM1; ribonucleoside-diphosphate reductase subunit M2: RRM2B, RRM2.
  Protein lysine <=> Protein N6-methyl-L-lysine. Protein lysine + S-Adenosyl-L-methionine <=> Protein N6-methyl-L-lysine + S-Adenosyl-L-homocysteine (R03875, EC 2.1.1.354, 2.1.1.355, 2.1.1.356, 2.1.1.357, 2.1.1.359, 2.1.1.360, 2.1.1.361, 2.1.1.364, 2.1.1.367, 2.1.1.370, 2.1.1.371, 2.1.1.60). Catalysed by [histone H3]-lysine9 N-methyltransferase (ecotropic virus integration site 1 protein): MECOM (100012479); [histone H3]-lysine4 N-trimethyltransferase ASH1L: ASH1L (100017118); [histone H3]-lysine4 N-trimethyltransferase MLL1: KMT2A (100031440); [histone H3]-lysine4 N-trimethyltransferase MLL2: KMT2D (103099827); [histone H3]-lysine4 N-trimethyltransferase MLL3: KMT2C (100019161); [histone H3]-lysine4 N-trimethyltransferase MLL5: KMT2E (100018480); [histone H3]-lysine9 N-trimethyltransferase SUV39H: SUV39H2 (100014806), SUV39H1 (100018670); [histone H3]-lysine9 N-trimethyltransferase EHMT: EHMT1 (100023838), EHMT2 (100025360); [histone H3]-lysine4 N-trimethyltransferase SETD1: SETD1A (100013387), SETD1B (100618514); [histone H3]-lysine36 N-trimethyltransferase: SETD2 (100024848); [histone H3]-lysine36 N-dimethyltransferase NSD2: NSD2 (100022914); [histone H3]-lysine4 N-dimethyltransferase / [histone H3]-lysine27 N-dimethyltransferase: NSD3 (100029834); [histone H3]-lysine4/36 N-trimethyltransferase SMYD: SMYD2 (100023305), SMYD1 (100029674), SMYD3 (100619798); [histone H3]-lysine79 N-trimethyltransferase: DOT1L (100619840); [histone H4]-lysine20 N-methyltransferase SETD8: KMT5A (100023739); [histone H3]-lysine27 N-trimethyltransferase EZH2: EZH2 (100013390); [histone H3]-lysine4 N-methyltransferase: SETD7 (100027436); [histone H3]-lysine9 N-trimethyltransferase PRDM2: PRDM2 (100010516); [histone H3]-lysine36 N-dimethyltransferase SETMAR: SETMAR (100022449); [histone H3]-lysine4 N-trimethyltransferase MLL4: KMT2B (100617561); [histone H3]-lysine36 N-dimethyltransferase NSD1: NSD1 (100031881); [histone H3]-lysine27 N-trimethyltransferase EZH1: EZH1 (100010738); [histone H3]-lysine9 N-trimethyltransferase SETDB2: SETDB2 (100028710); calmodulin-lysine N-methyltransferase: CAMKMT (100033367); [histone H4]-lysine20 N-methyltransferase PRDM6: PRDM6 (100014170); [histone H3]-lysine4 N-trimethyltransferase PRDM7/9: PRDM7 (100014976); [histone H3]-lysine9 N-methyltransferase: PRDM16 (100619344).
  Protein N6-methyl-L-lysine <=> Protein N6,N6-dimethyl-L-lysine. S-Adenosyl-L-methionine + Protein N6-methyl-L-lysine <=> S-Adenosyl-L-homocysteine + Protein N6,N6-dimethyl-L-lysine (R04866, EC 2.1.1.354, 2.1.1.355, 2.1.1.356, 2.1.1.357, 2.1.1.359, 2.1.1.360, 2.1.1.362, 2.1.1.370, 2.1.1.371, 2.1.1.60). Catalysed by [histone H3]-lysine4 N-trimethyltransferase ASH1L: ASH1L; [histone H3]-lysine4 N-trimethyltransferase MLL1: KMT2A; [histone H3]-lysine4 N-trimethyltransferase MLL2: KMT2D; [histone H3]-lysine4 N-trimethyltransferase MLL3: KMT2C; [histone H3]-lysine4 N-trimethyltransferase MLL5: KMT2E; [histone H3]-lysine9 N-trimethyltransferase SUV39H: SUV39H2, SUV39H1; [histone H3]-lysine9 N-trimethyltransferase EHMT: EHMT1, EHMT2; [histone H3]-lysine4 N-trimethyltransferase SETD1: SETD1A, SETD1B; [histone H3]-lysine36 N-trimethyltransferase: SETD2; [histone H3]-lysine36 N-dimethyltransferase NSD2: NSD2; [histone H3]-lysine4 N-dimethyltransferase / [histone H3]-lysine27 N-dimethyltransferase: NSD3; [histone H3]-lysine4/36 N-trimethyltransferase SMYD: SMYD2, SMYD1, SMYD3; [histone H3]-lysine79 N-trimethyltransferase: DOT1L; [histone H4]-N-methyl-L-lysine20 N-methyltransferase: KMT5B (100010281); [histone H3]-lysine27 N-trimethyltransferase EZH2: EZH2; [histone H3]-lysine9 N-trimethyltransferase PRDM2: PRDM2; [histone H3]-lysine36 N-dimethyltransferase SETMAR: SETMAR; [histone H3]-lysine4 N-trimethyltransferase MLL4: KMT2B; [histone H3]-lysine36 N-dimethyltransferase NSD1: NSD1; [histone H3]-lysine27 N-trimethyltransferase EZH1: EZH1; [histone H3]-lysine9 N-trimethyltransferase SETDB2: SETDB2; calmodulin-lysine N-methyltransferase: CAMKMT; [histone H3]-lysine4 N-trimethyltransferase PRDM7/9: PRDM7.
  Protein N6,N6-dimethyl-L-lysine <=> Protein N6,N6,N6-trimethyl-L-lysine. S-Adenosyl-L-methionine + Protein N6,N6-dimethyl-L-lysine <=> S-Adenosyl-L-homocysteine + Protein N6,N6,N6-trimethyl-L-lysine (R04867, EC 2.1.1.354, 2.1.1.355, 2.1.1.356, 2.1.1.359, 2.1.1.360, 2.1.1.366, 2.1.1.60). Catalysed by [histone H3]-lysine4 N-trimethyltransferase ASH1L: ASH1L; [histone H3]-lysine4 N-trimethyltransferase MLL1: KMT2A; [histone H3]-lysine4 N-trimethyltransferase MLL2: KMT2D; [histone H3]-lysine4 N-trimethyltransferase MLL3: KMT2C; [histone H3]-lysine4 N-trimethyltransferase MLL5: KMT2E; [histone H3]-lysine9 N-trimethyltransferase SUV39H: SUV39H2, SUV39H1; [histone H3]-lysine9 N-trimethyltransferase EHMT: EHMT1, EHMT2; [histone H3]-N6,N6-dimethyl-lysine9 N-methyltransferase: SETDB1 (100618580); [histone H3]-lysine4 N-trimethyltransferase SETD1: SETD1A, SETD1B; [histone H3]-lysine36 N-trimethyltransferase: SETD2; [histone H3]-lysine36 N-dimethyltransferase NSD2: NSD2; [histone H3]-lysine4 N-dimethyltransferase / [histone H3]-lysine27 N-dimethyltransferase: NSD3; [histone H3]-lysine4/36 N-trimethyltransferase SMYD: SMYD2, SMYD1, SMYD3; [histone H3]-lysine79 N-trimethyltransferase: DOT1L; [histone H3]-lysine27 N-trimethyltransferase EZH2: EZH2; [histone H3]-lysine9 N-trimethyltransferase PRDM2: PRDM2; [histone H3]-lysine4 N-trimethyltransferase MLL4: KMT2B; [histone H3]-lysine36 N-dimethyltransferase NSD1: NSD1; [histone H3]-lysine27 N-trimethyltransferase EZH1: EZH1; [histone H3]-lysine9 N-trimethyltransferase SETDB2: SETDB2; calmodulin-lysine N-methyltransferase: CAMKMT; [histone H3]-lysine4 N-trimethyltransferase PRDM7/9: PRDM7.
  Glutaminyl-tRNA <=> L-Glutamyl-tRNA(Gln). Glutaminyl-tRNA + L-Glutamate + Orthophosphate + ADP <=> L-Glutamyl-tRNA(Gln) + L-Glutamine + ATP + H2O (R03905, EC 6.3.5.7). Catalysed by aspartyl-tRNA(Asn)/glutamyl-tRNA(Gln) amidotransferase subunit A: QRSL1 (100028467); aspartyl-tRNA(Asn)/glutamyl-tRNA(Gln) amidotransferase subunit B: GATB (100025263); aspartyl-tRNA(Asn)/glutamyl-tRNA(Gln) amidotransferase subunit C: GATC (100026091).
  Chondroitin <=> Dermatan (R04104, EC 5.1.3.19). Catalysed by chondroitin-glucuronate 5-epimerase: DSEL (100019897), DSE (100022925).
  3-Hydroxyisovaleryl-CoA <=> 3-Methylcrotonyl-CoA. 3-Hydroxyisovaleryl-CoA <=> 3-Methylcrotonyl-CoA + H2O (R04137, EC 4.2.1.17). Catalysed by enoyl-CoA hydratase: ECHS1; enoyl-CoA hydratase / 3-hydroxyacyl-CoA dehydrogenase / 3,2-trans-enoyl-CoA isomerase: EHHADH; enoyl-CoA hydratase / long-chain 3-hydroxyacyl-CoA dehydrogenase: HADHA.
  2-Acyl-1-alkyl-sn-glycero-3-phosphate <=> 1-Alkyl-2-acylglycerol. 2-Acyl-1-alkyl-sn-glycero-3-phosphate + H2O <=> 1-Alkyl-2-acylglycerol + Orthophosphate (R04162, EC 3.1.3.4). Catalysed by phospholipid phosphatase: PLPP2, PLPP1, PLPP3, 103102185.
  Globoside <=> alpha-D-Galactosyl-(1->4)-beta-D-galactosyl-(1->4)-beta-D-glucosyl-(1<->1)-ceramide. alpha-D-Galactosyl-(1->4)-beta-D-galactosyl-(1->4)-beta-D-glucosyl-(1<->1)-ceramide + N-Acetyl-D-galactosamine <=> Globoside + H2O (R04184, EC 3.2.1.52). Catalysed by hexosaminidase: HEXB, HEXA.
  alpha-D-Galactosyl-(1->4)-beta-D-galactosyl-(1->4)-beta-D-glucosyl-(1<->1)-ceramide <=> Lactosylceramide. alpha-D-Galactosyl-(1->4)-beta-D-galactosyl-(1->4)-beta-D-glucosyl-(1<->1)-ceramide + H2O <=> D-Galactose + Lactosylceramide (R03618, EC 3.2.1.22). Catalysed by alpha-galactosidase: 100021325, GLA.
  (2S,3S)-3-Hydroxy-2-methylbutanoyl-CoA <=> 2-Methylacetoacetyl-CoA. (2S,3S)-3-Hydroxy-2-methylbutanoyl-CoA + NAD+ <=> 2-Methylacetoacetyl-CoA + NADH + H+ (R04203, EC 1.1.1.178, 1.1.1.35). Catalysed by 3-hydroxyacyl-CoA dehydrogenase: HADH; enoyl-CoA hydratase / 3-hydroxyacyl-CoA dehydrogenase / 3,2-trans-enoyl-CoA isomerase: EHHADH; 3-hydroxyacyl-CoA dehydrogenase / 3-hydroxy-2-methylbutyryl-CoA dehydrogenase: HSD17B10 (100019657).
  (2S,3S)-3-Hydroxy-2-methylbutanoyl-CoA <=> 2-Methylbut-2-enoyl-CoA. (2S,3S)-3-Hydroxy-2-methylbutanoyl-CoA <=> 2-Methylbut-2-enoyl-CoA + H2O (R04204, EC 4.2.1.17). Catalysed by enoyl-CoA hydratase: ECHS1; enoyl-CoA hydratase / 3-hydroxyacyl-CoA dehydrogenase / 3,2-trans-enoyl-CoA isomerase: EHHADH; enoyl-CoA hydratase / long-chain 3-hydroxyacyl-CoA dehydrogenase: HADHA.
  2-Methylbut-2-enoyl-CoA <=> (S)-2-Methylbutanoyl-CoA. (S)-2-Methylbutanoyl-CoA + Acceptor <=> 2-Methylbut-2-enoyl-CoA + Reduced acceptor (R03172, EC 1.3.8.1, 1.3.8.5, 1.3.8.7). Catalysed by butyryl-CoA dehydrogenase: ACADS; acyl-CoA dehydrogenase: ACADM; short-chain 2-methylacyl-CoA dehydrogenase: ACADSB.
  2-Aminoethylphosphonate <=> CMP-2-aminoethylphosphonate. CTP + 2-Aminoethylphosphonate <=> Diphosphate + CMP-2-aminoethylphosphonate (R04247, EC 2.7.7.14). Catalysed by ethanolamine-phosphate cytidylyltransferase: PCYT2.
  CMP-2-aminoethylphosphonate <=> Diacylglyceryl-2-aminoethylphosphonate. CMP-2-aminoethylphosphonate + 1,2-Diacyl-sn-glycerol <=> CMP + Diacylglyceryl-2-aminoethylphosphonate (R04920, EC 2.7.8.1). Catalysed by ethanolaminephosphotransferase: SELENOI, 100618354; choline/ethanolamine phosphotransferase: CEPT1.
  trans-3-Hydroxy-L-proline <=> 1-Pyrroline-2-carboxylate. trans-3-Hydroxy-L-proline <=> 1-Pyrroline-2-carboxylate + H2O (R04374, EC 4.2.1.77). Catalysed by trans-L-3-hydroxyproline dehydratase: L3HYPDH (100026616).
  1-(1-Alkenyl)-sn-glycero-3-phosphoethanolamine <=> O-1-Alk-1-enyl-2-acyl-sn-glycero-3-phosphoethanolamine. Acyl-CoA + 1-(1-Alkenyl)-sn-glycero-3-phosphoethanolamine <=> CoA + O-1-Alk-1-enyl-2-acyl-sn-glycero-3-phosphoethanolamine (R04413, EC 2.3.1.121). Catalysed by lysophospholipid acyltransferase: LPCAT4.
  O-1-Alk-1-enyl-2-acyl-sn-glycero-3-phosphoethanolamine <=> 1-Alkyl-2-acylglycerophosphoethanolamine. 1-Alkyl-2-acylglycerophosphoethanolamine + 2 Ferrocytochrome b5 + Oxygen + 2 H+ <=> O-1-Alk-1-enyl-2-acyl-sn-glycero-3-phosphoethanolamine + 2 Ferricytochrome b5 + 2 H2O (R04571, EC 1.14.19.77). Catalysed by plasmanylethanolamine desaturase: PEDS1 (100538345).
  O-1-Alk-1-enyl-2-acyl-sn-glycero-3-phosphoethanolamine <=> 1-Alkenyl-2-acylglycerol. O-1-Alk-1-enyl-2-acyl-sn-glycero-3-phosphoethanolamine + CMP <=> 1-Alkenyl-2-acylglycerol + CDP-ethanolamine (R07384, EC 2.7.8.1). Catalysed by ethanolaminephosphotransferase: SELENOI, 100618354; choline/ethanolamine phosphotransferase: CEPT1.
  O-1-Alk-1-enyl-2-acyl-sn-glycero-3-phosphoethanolamine <=> 2-Acyl-1-(1-alkenyl)-sn-glycero-3-phosphate. O-1-Alk-1-enyl-2-acyl-sn-glycero-3-phosphoethanolamine + H2O <=> 2-Acyl-1-(1-alkenyl)-sn-glycero-3-phosphate + Ethanolamine (R07385, EC 3.1.4.4). Catalysed by phospholipase D1/2: PLD1, PLD2; phospholipase D3/4: PLD3, PLD4.
  Phosphatidylinositol-3,4,5-trisphosphate <=> 1-Phosphatidyl-D-myo-inositol 4,5-bisphosphate. Phosphatidylinositol-3,4,5-trisphosphate + H2O <=> 1-Phosphatidyl-D-myo-inositol 4,5-bisphosphate + Orthophosphate (R04513, EC 3.1.3.67). Catalysed by phosphatidylinositol-3,4,5-trisphosphate 3-phosphatase and dual-specificity protein phosphatase PTEN: PTEN.
  Phosphatidylinositol-3,4,5-trisphosphate <=> 1-Phosphatidyl-D-myo-inositol 4,5-bisphosphate. ATP + 1-Phosphatidyl-D-myo-inositol 4,5-bisphosphate <=> ADP + Phosphatidylinositol-3,4,5-trisphosphate (R04545, EC 2.7.1.153). Catalysed by phosphatidylinositol-4,5-bisphosphate 3-kinase catalytic subunit alpha/beta/delta: PIK3CA (100010412), PIK3CB (100017332), PIK3CD (100024769); phosphatidylinositol-4,5-bisphosphate 3-kinase catalytic subunit gamma: PIK3CG (100009879).
  D-Galactosyl-N-acetyl-D-galactosaminyl-(N-acetylneuraminyl)-D-galactosyl-D-glucosylceramide <=> N-Acetyl-D-galactosaminyl-(N-acetylneuraminyl)-D-galactosyl-D-glucosylceramide. D-Galactosyl-N-acetyl-D-galactosaminyl-(N-acetylneuraminyl)-D-galactosyl-D-glucosylceramide + H2O <=> N-Acetyl-D-galactosaminyl-(N-acetylneuraminyl)-D-galactosyl-D-glucosylceramide + D-Galactose (R04633, EC 3.2.1.23). Catalysed by beta-galactosidase: GLB1.
  N-Acetyl-D-galactosaminyl-(N-acetylneuraminyl)-D-galactosyl-D-glucosylceramide <=> GM3. N-Acetyl-D-galactosaminyl-(N-acetylneuraminyl)-D-galactosyl-D-glucosylceramide + H2O <=> GM3 + N-Acetyl-D-galactosamine (R04586, EC 3.2.1.52). Catalysed by hexosaminidase: HEXB, HEXA.
  GM3 <=> Lactosylceramide. Lactosylceramide + N-Acetylneuraminate <=> GM3 + H2O (R03491, EC 3.2.1.18). Catalysed by sialidase-1: NEU1; sialidase-2/3/4: NEU3, NEU2, NEU4.
  17alpha,21-Dihydroxy-5beta-pregnane-3,11,20-trione <=> Cortisone. 17alpha,21-Dihydroxy-5beta-pregnane-3,11,20-trione + NADP+ <=> Cortisone + NADPH + H+ (R02893, EC 1.3.1.3). Catalysed by 3-oxo-5-beta-steroid 4-dehydrogenase: AKR1D1.
  Dihydrocortisol <=> Cortisol. Dihydrocortisol + NADP+ <=> Cortisol + NADPH + H+ (R02841, EC 1.3.1.3). Catalysed by 3-oxo-5-beta-steroid 4-dehydrogenase: AKR1D1.
  21-Deoxycortisol <=> 11beta-Hydroxyprogesterone. 21-Deoxycortisol + [Oxidized NADPH---hemoprotein reductase] + H2O <=> 11beta-Hydroxyprogesterone + [Reduced NADPH---hemoprotein reductase] + Oxygen (R04852, EC 1.14.14.19). Catalysed by steroid 17alpha-monooxygenase / 17alpha-hydroxyprogesterone deacetylase: CYP17A1.
  5-Hydroxyindoleacetaldehyde <=> 5-Hydroxyindoleacetate. 5-Hydroxyindoleacetaldehyde + NAD+ + H2O <=> 5-Hydroxyindoleacetate + H+ + NADH (R04903, EC 1.2.1.3). Catalysed by aldehyde dehydrogenase (NAD+): ALDH3A2, ALDH2, ALDH1B1, ALDH16A1; aldehyde dehydrogenase family 9 member A1: ALDH9A1; aldehyde dehydrogenase family 7 member A1: ALDH7A1.
  5-Hydroxyindoleacetaldehyde <=> 5-Hydroxyindoleacetate. 5-Hydroxyindoleacetaldehyde + Oxygen + H2O <=> 5-Hydroxyindoleacetate + Hydrogen peroxide (R04904, EC 1.2.3.1). Catalysed by aldehyde oxidase: AOX2, AOX1, AOX4, 107648868.
  5-Hydroxykynurenamine <=> 4,6-Dihydroxyquinoline. 5-Hydroxykynurenamine + H2O + Oxygen <=> 4,6-Dihydroxyquinoline + Ammonia + Hydrogen peroxide + H2O (R04908, EC 1.4.3.4). Catalysed by monoamine oxidase: MAOB, MAOA.
  5-Hydroxykynurenamine <=> 5-Hydroxykynurenine. 5-Hydroxykynurenamine + CO2 <=> 5-Hydroxykynurenine (R04909, EC 4.1.1.28). Catalysed by aromatic-L-amino-acid/L-tryptophan decarboxylase: DDC.
  Se-Methyl-L-selenocysteine <=> Methaneselenol. Se-Methyl-L-selenocysteine + H2O <=> Pyruvate + Ammonia + Methaneselenol (R09366, EC 4.4.1.1, 4.4.1.13). Catalysed by kynurenine---oxoglutarate transaminase / cysteine-S-conjugate beta-lyase / glutamine---phenylpyruvate transaminase: KYAT1, KYAT3; cystathionine gamma-lyase: CTH.
  L-Selenocystathionine <=> Selenohomocysteine. L-Selenocystathionine + H2O <=> Selenohomocysteine + Ammonia + Pyruvate (R04941, EC 4.4.1.13). Catalysed by kynurenine---oxoglutarate transaminase / cysteine-S-conjugate beta-lyase / glutamine---phenylpyruvate transaminase: KYAT1, KYAT3.
  Selenohomocysteine <=> L-Selenomethionine. Selenohomocysteine + 5-Methyltetrahydropteroyltri-L-glutamate <=> L-Selenomethionine + Tetrahydropteroyltri-L-glutamate (R09365, EC 2.1.1.13). Catalysed by 5-methyltetrahydrofolate--homocysteine methyltransferase: MTR.
  L-Selenomethionine <=> Methaneselenol. L-Selenomethionine + H2O <=> Methaneselenol + Ammonia + 2-Oxobutanoate (R04770, EC 4.4.1.1). Catalysed by cystathionine gamma-lyase: CTH.
  L-Selenomethionine <=> Selenomethionyl-tRNA(Met). ATP + L-Selenomethionine + tRNA(Met) <=> AMP + Diphosphate + Selenomethionyl-tRNA(Met) (R04773, EC 6.1.1.10). Catalysed by methionyl-tRNA synthetase: MARS2 (100029705).
  D-Urobilinogen <=> Bilirubin beta-diglucuronide. Bilirubin beta-diglucuronide + 2 H2O + 3 Reduced acceptor <=> D-Urobilinogen + 2 D-Glucuronate + 3 Acceptor (R04979, EC 3.2.1.31). Catalysed by beta-glucuronidase: GUSB.
  GA1 <=> GA2. GA1 + H2O <=> GA2 + D-Galactose (R05112, EC 3.2.1.23). Catalysed by beta-galactosidase: GLB1.
  GA2 <=> Lactosylceramide. GA2 + H2O <=> Lactosylceramide + N-Acetyl-D-galactosamine (R03492, EC 3.2.1.52). Catalysed by hexosaminidase: HEXB, HEXA.
  trans-3-Chloroacrylic acid <=> trans-3-Chloroallyl aldehyde. trans-3-Chloroallyl aldehyde + H2O <=> trans-3-Chloroacrylic acid + 2 H+ (R05237, EC 1.2.1.3). Catalysed by aldehyde dehydrogenase (NAD+): ALDH3A2, ALDH2, ALDH1B1, ALDH16A1.
  trans-3-Chloroallyl aldehyde <=> trans-3-Chloro-2-propene-1-ol. trans-3-Chloro-2-propene-1-ol + NAD+ <=> trans-3-Chloroallyl aldehyde + NADH + H+ (R05233, EC 1.1.1.1). Catalysed by S-(hydroxymethyl)glutathione dehydrogenase / alcohol dehydrogenase: ADH5.
  cis-3-Chloroacrylic acid <=> cis-3-Chloroallyl aldehyde. cis-3-Chloroallyl aldehyde + H2O <=> cis-3-Chloroacrylic acid + 2 H+ (R05238, EC 1.2.1.3). Catalysed by aldehyde dehydrogenase (NAD+): ALDH3A2, ALDH2, ALDH1B1, ALDH16A1.
  cis-3-Chloroallyl aldehyde <=> cis-3-Chloro-2-propene-1-ol. cis-3-Chloro-2-propene-1-ol + NAD+ <=> cis-3-Chloroallyl aldehyde + NADH + H+ (R05234, EC 1.1.1.1). Catalysed by S-(hydroxymethyl)glutathione dehydrogenase / alcohol dehydrogenase: ADH5.
  Chloroacetic acid <=> Chloroacetaldehyde. Chloroacetaldehyde + NAD+ + H2O <=> Chloroacetic acid + NADH + H+ (R05286, EC 1.2.1.3). Catalysed by aldehyde dehydrogenase (NAD+): ALDH3A2, ALDH2, ALDH1B1, ALDH16A1.
  cis-2-Chloro-4-carboxymethylenebut-2-en-1,4-olide <=> 2-Chloromaleylacetate. cis-2-Chloro-4-carboxymethylenebut-2-en-1,4-olide + H2O <=> 2-Chloromaleylacetate (R05511, EC 3.1.1.45). Catalysed by carboxymethylenebutenolidase: CMBL.
  Reduced riboflavin <=> Riboflavin. Reduced riboflavin + NADP+ <=> Riboflavin + NADPH + H+ (R05707, EC 1.5.1.30). Catalysed by biliverdin reductase / flavin reductase: BLVRB.
  1-Phosphatidyl-1D-myo-inositol 3,5-bisphosphate <=> 1-Phosphatidyl-1D-myo-inositol 3-phosphate. ATP + 1-Phosphatidyl-1D-myo-inositol 3-phosphate <=> ADP + 1-Phosphatidyl-1D-myo-inositol 3,5-bisphosphate (R05802, EC 2.7.1.150). Catalysed by 1-phosphatidylinositol-3-phosphate 5-kinase: PIKFYVE (100013564).
  GT1aalpha <=> GD1a. CMP-N-acetylneuraminate + GD1a <=> CMP + GT1aalpha (R05945). Catalysed by N-acetylgalactosaminide alpha-2,6-sialyltransferase (sialyltransferase 7F): ST6GALNAC6 (100011996).
  GQ1balpha <=> GT1b. CMP-N-acetylneuraminate + GT1b <=> CMP + GQ1balpha (R05951). Catalysed by N-acetylgalactosaminide alpha-2,6-sialyltransferase (sialyltransferase 7F): ST6GALNAC6.
  GD1a <=> GM1b. CMP-N-acetylneuraminate + GM1b <=> CMP + GD1a (R05959, EC 2.4.3.7). Catalysed by N-acetylgalactosaminide alpha-2,6-sialyltransferase (sialyltransferase 7C): ST6GALNAC3; N-acetylgalactosaminide alpha-2,6-sialyltransferase (sialyltransferase 7D): ST6GALNAC4; N-acetylgalactosaminide alpha-2,6-sialyltransferase (sialyltransferase 7E): ST6GALNAC5 (100011078); N-acetylgalactosaminide alpha-2,6-sialyltransferase (sialyltransferase 7F): ST6GALNAC6.
  Forssman antigen <=> Globoside. UDP-N-acetyl-D-galactosamine + Globoside <=> UDP + Forssman antigen (R05965, EC 2.4.1.88). Catalysed by globoside alpha-N-acetylgalactosaminyltransferase: GBGT1.
  Forssman antigen <=> Globoside. H2O + Forssman antigen <=> N-Acetyl-D-galactosamine + Globoside (R05966, EC 3.2.1.49). Catalysed by alpha-N-acetylgalactosaminidase: NAGA (100018362).
  Globo-H <=> Galactosylgloboside. GDP-L-fucose + Galactosylgloboside <=> GDP + Globo-H (R05968, EC 2.4.1.69). Catalysed by galactoside 2-L-fucosyltransferase 1/2: 100009874, 100009916, 100010332, 100010378, 100010422, FUT1, 100018242.
  Sialyl-3-paragloboside <=> IV3NeuAc,III3Fuc-nLc4Cer. GDP-L-fucose + Sialyl-3-paragloboside <=> GDP + IV3NeuAc,III3Fuc-nLc4Cer (R06075, EC 2.4.1.65, 2.4.1.-). Catalysed by galactoside 3(4)-fucosyltransferase 3: FUT3; galactoside alpha-1,3-fucosyltransferase 4: FUT4; galactoside alpha-1,3-fucosyltransferase 7: FUT7 (100022510).
  Fuc-Lc4Cer <=> Lc4Cer. GDP-L-fucose + Lc4Cer <=> GDP + Fuc-Lc4Cer (R06155, EC 2.4.1.65). Catalysed by galactoside 3(4)-fucosyltransferase 3: FUT3.
  Type IA glycolipid <=> ALeb glycolipid. GDP-L-fucose + Type IA glycolipid <=> GDP + ALeb glycolipid (R06162, EC 2.4.1.65). Catalysed by galactoside 3(4)-fucosyltransferase 3: FUT3.
  Type IA glycolipid <=> IV2Fuc-Lc4Cer. UDP-N-acetyl-D-galactosamine + IV2Fuc-Lc4Cer <=> UDP + Type IA glycolipid (R06167, EC 2.4.1.40). Catalysed by histo-blood group ABO system transferase: ABO.
  Type II A antigen <=> IV2Fuc-nLc4Cer. UDP-N-acetyl-D-galactosamine + IV2Fuc-nLc4Cer <=> UDP + Type II A antigen (R06187, EC 2.4.1.40). Catalysed by histo-blood group ABO system transferase: ABO.
  Gal-TypeIIA glycolipid <=> Type IIIH glycolipid. GDP-L-fucose + Gal-TypeIIA glycolipid <=> GDP + Type IIIH glycolipid (R06031, EC 2.4.1.69). Catalysed by galactoside 2-L-fucosyltransferase 1/2: 100009874, 100009916, 100010332, 100010378, 100010422, FUT1, 100018242.
  Type IIIH glycolipid <=> Type IIIA glycolipid. UDP-N-acetyl-D-galactosamine + Type IIIH glycolipid <=> UDP + Type IIIA glycolipid (R06197, EC 2.4.1.40). Catalysed by histo-blood group ABO system transferase: ABO.
  20-HETE <=> Arachidonate. Arachidonate + [Reduced NADPH---hemoprotein reductase] + Oxygen <=> 20-HETE + [Oxidized NADPH---hemoprotein reductase] + H2O (R07041, EC 1.14.14.80). Catalysed by long-chain fatty acid omega-monooxygenase: CYP2U1 (100011915); long-chain fatty acid omega-monooxygenase: 100023663.
  11H-14,15-EETA <=> 15(S)-HPETE. 15(S)-HPETE <=> 11H-14,15-EETA (R07043, EC 1.14.14.1). Catalysed by cytochrome P450 family 2 subfamily C: 100020348, 100023149, 100023204, 100023235, 100026569, 100026598, 100026618, 100026637, 100028608; cytochrome P450 family 2 subfamily J: 100031902, 100031907, 100031914, 100031960, 100031971, 100031975, 100031980, 100031984.
  15(S)-HPETE <=> Arachidonate. Arachidonate + Oxygen <=> 15(S)-HPETE (R01593, EC 1.13.11.33). Catalysed by arachidonate 15-lipoxygenase: ALOX15.
  15(S)-HPETE <=> (15S)-15-Hydroxy-5,8,11-cis-13-trans-eicosatetraenoate. 2 Glutathione + 15(S)-HPETE <=> Glutathione disulfide + (15S)-15-Hydroxy-5,8,11-cis-13-trans-eicosatetraenoate + H2O (R07035, EC 1.11.1.12). Catalysed by phospholipid-hydroperoxide glutathione peroxidase: GPX4.
  15(S)-HPETE <=> 15H-11,12-EETA (R07042, EC 1.14.14.1). Catalysed by cytochrome P450 family 2 subfamily C: 100020348, 100023149, 100023204, 100023235, 100026569, 100026598, 100026618, 100026637, 100028608; cytochrome P450 family 2 subfamily J: 100031902, 100031907, 100031914, 100031960, 100031971, 100031975, 100031980, 100031984.
  15H-11,12-EETA <=> 11,12,15-THETA. 15H-11,12-EETA + H2O <=> 11,12,15-THETA (R07044, EC 1.14.14.1). Catalysed by cytochrome P450 family 2 subfamily J: 100031902, 100031907, 100031914, 100031960, 100031971, 100031975, 100031980, 100031984.
  11H-14,15-EETA <=> 11,14,15-THETA. 11H-14,15-EETA + H2O <=> 11,14,15-THETA (R07045, EC 1.14.14.1). Catalysed by cytochrome P450 family 2 subfamily J: 100031902, 100031907, 100031914, 100031960, 100031971, 100031975, 100031980, 100031984.
  19(S)-HETE <=> Arachidonate. Arachidonate + [Reduced NADPH---hemoprotein reductase] + Oxygen <=> 19(S)-HETE + [Oxidized NADPH---hemoprotein reductase] + H2O (R07046, EC 1.14.14.1, 1.14.14.80, 1.14.14.-). Catalysed by cytochrome P450 family 2 subfamily E1: 100015828; cytochrome P450 family 2 subfamily J: 100031902, 100031907, 100031914, 100031960, 100031971, 100031975, 100031980, 100031984; long-chain fatty acid omega-monooxygenase: CYP2U1; long-chain fatty acid omega-monooxygenase: 100023663.
  9(10)-EpOME <=> Linoleate. Linoleate + Oxygen + NADPH + H+ <=> 9(10)-EpOME + NADP+ + H2O (R07055, EC 1.14.14.1, 1.14.14.-). Catalysed by cytochrome P450 family 1 subfamily A2: 100029908; cytochrome P450 family 2 subfamily C: 100020348, 100023149, 100023204, 100023235, 100026569, 100026598, 100026618, 100026637, 100028608; cytochrome P450 family 2 subfamily E1: 100015828; cytochrome P450 family 2 subfamily J: 100031902, 100031907, 100031914, 100031960, 100031971, 100031975, 100031980, 100031984; cytochrome P450 family 3 subfamily A: 100010698, 100010745, 100010783, 100010820, 100013114, 100013238.
  12(13)-EpOME <=> Linoleate. Linoleate + Oxygen + NADPH + H+ <=> 12(13)-EpOME + NADP+ + H2O (R07056, EC 1.14.14.1, 1.14.14.-). Catalysed by cytochrome P450 family 1 subfamily A2: 100029908; cytochrome P450 family 2 subfamily C: 100020348, 100023149, 100023204, 100023235, 100026569, 100026598, 100026618, 100026637, 100028608; cytochrome P450 family 2 subfamily E1: 100015828; cytochrome P450 family 2 subfamily J: 100031902, 100031907, 100031914, 100031960, 100031971, 100031975, 100031980, 100031984; cytochrome P450 family 3 subfamily A: 100010698, 100010745, 100010783, 100010820, 100013114, 100013238.
  1-(1-Alkenyl)-sn-glycero-3-phosphoethanolamine <=> O-1-Alk-1-enyl-2-acyl-sn-glycero-3-phosphoethanolamine. O-1-Alk-1-enyl-2-acyl-sn-glycero-3-phosphoethanolamine + H2O <=> 1-(1-Alkenyl)-sn-glycero-3-phosphoethanolamine + Carboxylate (R07379, EC 3.1.1.4). Catalysed by secretory phospholipase A2: PLA2G12A, PLA2G12B, PLA2G2E, PLA2G10, PLA2G1B, PLA2G2C, PLA2G2F, PLA2G2D, 100027467, PROCA1, PLA2G3, 103105270, 103106467; phospholipase B1, membrane-associated: PLB1; cytosolic phospholipase A2: PLA2G4E, PLA2G4A, PLA2G4C, 100029998, 100030037, PLA2G4D; calcium-independent phospholipase A2: PLA2G6; HRAS-like suppressor 3: 100013657.
  1-(1-Alkenyl)-sn-glycero-3-phosphoethanolamine <=> 1-(1-Alkenyl)-sn-glycerol. 1-(1-Alkenyl)-sn-glycero-3-phosphoethanolamine + H2O <=> 1-(1-Alkenyl)-sn-glycerol + Ethanolamine phosphate (R07380, EC 3.1.4.-). Catalysed by ectonucleotide pyrophosphatase/phosphodiesterase family member 6: ENPP6 (100015584).
  1-(1-Alkenyl)-sn-glycero-3-phosphoethanolamine <=> 1-(1-Alkenyl)-sn-glycero-3-phosphate. 1-(1-Alkenyl)-sn-glycero-3-phosphoethanolamine + H2O <=> 1-(1-Alkenyl)-sn-glycero-3-phosphate + Ethanolamine (R07388, EC 3.1.4.39). Catalysed by ectonucleotide pyrophosphatase/phosphodiesterase family member 2: ENPP2 (100025597); lysophospholipase D: GDPD1 (100010570), GDPD3 (100014406).
  (R)-Lipoate <=> Lipoyl-AMP. ATP + (R)-Lipoate <=> Diphosphate + Lipoyl-AMP (R07770, EC 6.3.1.20). Catalysed by medium-chain acyl-CoA ligase / lipoate-activating enzyme: 100619197.
